One subsystem of EMBL GEMs Bradyrhizobium elkanii USDA 76, a genome-scale metabolic model of Bradyrhizobium elkanii USDA 76: 3 reactions and 4 genes.
The model file names no subsystems; reactions are grouped by the subsystem or pathway that their identifiers have in BiGG, VMH, KEGG or MetaCyc, so a group may be only a fragment of its pathway.

1. Adenylate kinase (Inorganic triphosphate), EC 2.7.4.3
   AMP + Inorganic triphosphate <-> ADP + Diphosphate  (cytosol)
   Genes: JEY66_RS07310 or JEY66_RS20240

2. CTP synthase  NH3, EC 6.3.4.2
   ATP + Ammonium + UTP -> ADP + CTP + 2 H+ + Phosphate  (cytosol)
   Genes: JEY66_RS22630

3. 5-Methylcytosine aminohydrolase, EC 3.5.4.1
   H+ + H2O + 5-Methylcytosine <-> Ammonium + Thymine  (cytosol)
   Genes: JEY66_RS36965

Subsystem: Nucleotide Metabolism